Alanine, aspartate and glutamate metabolism - Hydrogenophaga sp. PBC
KEGG pathway hyb00250
Organism: Hydrogenophaga sp. PBC (Prokaryotes > Bacteria > Betaproteobacteria > Hydrogenophaga)
Derived from the reference map by orthology, which does not show that the pathway is active here.
Class: Metabolism > Amino acid metabolism

GABA (gamma-Aminobutyrate) shunt (module M00027, partly present):
1) L-Glutamate => 4-Aminobutanoate. Reaction R00261. No gene is listed for this step.
2) 4-Aminobutanoate <=> Succinate semialdehyde. 4-Aminobutanoate + 2-Oxoglutarate <=> Succinate semialdehyde + L-Glutamate (R01648, EC 2.6.1.19). Catalysed by 4-aminobutyrate aminotransferase: Q5W_22300.
3) Succinate semialdehyde => Succinate. Succinate semialdehyde + NAD+ + H2O <=> Succinate + NADH + H+ (R00713, EC 1.2.1.16). Catalysed by succinate-semialdehyde dehydrogenase / glutarate-semialdehyde dehydrogenase: gabD (Q5W_07075), Q5W_22615. Alternatively: Succinate semialdehyde + NADP+ + H2O <=> Succinate + NADPH + H+ (R00714, EC 1.2.1.16, 1.2.1.79). Catalysed by succinate-semialdehyde dehydrogenase / glutarate-semialdehyde dehydrogenase: gabD, Q5W_22615.

Further reactions:
- L-Glutamate <=> Ammonia + 2-Oxoglutarate. L-Glutamate + NAD+ + H2O <=> 2-Oxoglutarate + Ammonia + NADH + H+ (R00243, EC 1.4.1.3). Catalysed by glutamate dehydrogenase (NAD(P)+): Q5W_13500.
- L-Glutamate <=> Ammonia + 2-Oxoglutarate. L-Glutamate + NADP+ + H2O <=> 2-Oxoglutarate + Ammonia + NADPH + H+ (R00248, EC 1.4.1.13, 1.4.1.3, 1.4.1.4). Catalysed by glutamate dehydrogenase (NAD(P)+): Q5W_13500; glutamate dehydrogenase (NADP+): Q5W_20800; glutamate synthase (NADPH) large chain: Q5W_02215; glutamate synthase (NADPH) small chain: gltD (Q5W_02220).
- L-Glutamine + 2-Oxoglutarate => L-Glutamate. 2 L-Glutamate + NADP+ <=> L-Glutamine + 2-Oxoglutarate + NADPH + H+ (R00114, EC 1.4.1.13). Catalysed by glutamate synthase (NADPH) large chain: Q5W_02215; glutamate synthase (NADPH) small chain: gltD.
- L-Glutamate => L-Glutamine. ATP + L-Glutamate + Ammonia <=> ADP + Orthophosphate + L-Glutamine (R00253, EC 6.3.1.2). Catalysed by glutamine synthetase: Q5W_06625, Q5W_13300, Q5W_18670, Q5W_22295, Q5W_22340.
- L-Glutamine => Ammonia + L-Glutamate. L-Glutamine + H2O <=> L-Glutamate + Ammonia (R00256, EC 3.5.1.2, 6.3.5.5). Catalysed by glutaminase: Q5W_10230; carbamoyl-phosphate synthase large subunit: Q5W_11965; carbamoyl-phosphate synthase small subunit: Q5W_11975.
- L-Glutamine => Carbamoyl phosphate. 2 ATP + L-Glutamine + HCO3- + H2O <=> 2 ADP + Orthophosphate + L-Glutamate + Carbamoyl phosphate (R00575, EC 6.3.5.5). Catalysed by carbamoyl-phosphate synthase large subunit: Q5W_11965; carbamoyl-phosphate synthase small subunit: Q5W_11975.
- L-Glutamine => D-Glucosamine 6-phosphate. L-Glutamine + D-Fructose 6-phosphate <=> L-Glutamate + D-Glucosamine 6-phosphate (R00768, EC 2.6.1.16). Catalysed by glutamine---fructose-6-phosphate transaminase (isomerizing): Q5W_00670.
- L-Glutamine => 5-Phosphoribosylamine. 5-Phosphoribosylamine + Diphosphate + L-Glutamate <=> L-Glutamine + 5-Phospho-alpha-D-ribose 1-diphosphate + H2O (R01072, EC 2.4.2.14). Catalysed by amidophosphoribosyltransferase: Q5W_03865.
- (S)-1-Pyrroline-5-carboxylate <=> L-Glutamate. (S)-1-Pyrroline-5-carboxylate + NAD+ + 2 H2O <=> L-Glutamate + NADH + H+ (R00707, EC 1.2.1.88). Catalysed by 1-pyrroline-5-carboxylate dehydrogenase: Q5W_16925; RHH-type transcriptional regulator, proline utilization regulon repressor / proline dehydrogenase / delta 1-pyrroline-5-carboxylate dehydrogenase: Q5W_18665, Q5W_16925.
- (S)-1-Pyrroline-5-carboxylate <=> L-Glutamate. (S)-1-Pyrroline-5-carboxylate + NADP+ + 2 H2O <=> L-Glutamate + NADPH + H+ (R00708, EC 1.2.1.88). Catalysed by 1-pyrroline-5-carboxylate dehydrogenase: Q5W_16925; RHH-type transcriptional regulator, proline utilization regulon repressor / proline dehydrogenase / delta 1-pyrroline-5-carboxylate dehydrogenase: Q5W_18665, Q5W_16925.
- L-Alanine <=> Pyruvate. L-Alanine + 2-Oxoglutarate <=> Pyruvate + L-Glutamate (R00258, EC 2.6.1.2). Catalysed by alanine-synthesizing transaminase: Q5W_08665.
- L-Alanine => Pyruvate. L-Alanine + Glyoxylate <=> Pyruvate + Glycine (R00369, EC 2.6.1.44). Catalysed by alanine-glyoxylate transaminase / serine-glyoxylate transaminase / serine-pyruvate transaminase: Q5W_07110.
- L-Aspartate => Oxaloacetate. L-Aspartate + H2O + Oxygen <=> Oxaloacetate + Ammonia + Hydrogen peroxide (R00357, EC 1.4.3.16). Catalysed by L-aspartate oxidase: Q5W_16450.
- L-Asparagine => L-Aspartate. L-Asparagine + H2O <=> L-Aspartate + Ammonia (R00485, EC 3.5.1.1). Catalysed by L-asparaginase: Q5W_11245.
- L-Aspartate <=> L-Asparagine. ATP + L-Aspartate + L-Glutamine + H2O <=> AMP + Diphosphate + L-Asparagine + L-Glutamate (R00578, EC 6.3.5.4). Catalysed by asparagine synthase (glutamine-hydrolysing): Q5W_03280, Q5W_10495, Q5W_19185.
- L-Aspartate => N6-(1,2-Dicarboxyethyl)-AMP. GTP + IMP + L-Aspartate <=> GDP + Orthophosphate + N6-(1,2-Dicarboxyethyl)-AMP (R01135, EC 6.3.4.4). Catalysed by adenylosuccinate synthase: Q5W_11705.
- N6-(1,2-Dicarboxyethyl)-AMP => Fumarate. N6-(1,2-Dicarboxyethyl)-AMP <=> Fumarate + AMP (R01083, EC 4.3.2.2). Catalysed by adenylosuccinate lyase: Q5W_23800.
- L-Aspartate => N-Carbamoyl-L-aspartate. Carbamoyl phosphate + L-Aspartate <=> Orthophosphate + N-Carbamoyl-L-aspartate (R01397, EC 2.1.3.2). Catalysed by aspartate carbamoyltransferase catalytic subunit: Q5W_16055.
- L-Aspartate => N-(L-Arginino)succinate. ATP + L-Citrulline + L-Aspartate <=> AMP + Diphosphate + N-(L-Arginino)succinate (R01954, EC 6.3.4.5). Catalysed by argininosuccinate synthase: Q5W_03835.
- N-(L-Arginino)succinate => Fumarate. N-(L-Arginino)succinate <=> Fumarate + L-Arginine (R01086, EC 4.3.2.1). Catalysed by argininosuccinate lyase: Q5W_15680.
